blankName (saracardoso/Metabolic_Models): Metabolism of other amino acids
Organism: Homo sapiens
12 reactions and 9 genes.

1. MAR07128, EC 2.7.7.4
   ATP + H+ + selenate → adenylylselenate + PPi  (cytosol)
   Genes: PAPSS1 or PAPSS2

2. MAR07129, EC 2.7.1.25
   adenylylselenate + ATP → 3-phosphoadenylylselenate + ADP + H+  (cytosol)
   Genes: PAPSS1 or PAPSS2

3. MAR07130
   3-phosphoadenylylselenate + NADPH → H+ + NADP+ + PAP + selenite  (cytosol)

4. MAR07131, EC 1.8.1.9
   4 H+ + 3 NADPH + selenite ⇌ 3 H2O + 3 NADP+ + selenide  (cytosol)
   Genes: TXNRD2 or TXNRD3 or TXNRD1

5. MAR07133, EC 4.4.1.16
   alanine + H+ + pyridoxal-phosphate + selenide ⇌ pyridoxine-phosphate + selenocysteine  (cytosol)
   Genes: SCLY

6. MAR07140, EC 2.1.1.9
   H+ + SAH + se-methyl-L-selenocysteine ⇌ SAM + selenocysteine  (cytosol)

7. MAR07137, EC 4.4.1.1
   H2O + selenomethionine ⇌ 2-oxobutyrate + H+ + methaneselenol + NH3  (cytosol)
   Genes: CTH

8. MAR07141, EC 4.4.1.16
   H2O + se-methyl-L-selenocysteine → H+ + methaneselenol + NH3 + pyruvate  (cytosol)
   Genes: SCLY

9. MAR07647, EC 1.4.3.3
   D-alanine + H2O + O2 → H+ + H2O2 + NH3 + pyruvate  (peroxisome)
   Genes: DAO

10. MAR08689, EC 1.4.3.3
   D-arginine + H2O + O2 → 5-guanidino-2-oxopentanoate + H+ + H2O2 + NH3  (peroxisome)
   Genes: DAO

11. MAR08690, EC 1.4.3.3
   D-ornithine + H2O + O2 → 5-amino-2-oxopentanoic acid + H+ + H2O2 + NH3  (peroxisome)
   Genes: DAO

12. MAR13083
   H+ + hypotaurine + NADH + O2 → H2O + NAD+ + taurine  (cytosol)
   Genes: FMO1
   Evidence: PMID 32156684 Closed in the default model.